Nucleotide metabolism in Homo sapiens
Subsystem of blankName (QuantitativeBiology/ai-hackathon-humangem), a genome-scale metabolic model of Homo sapiens. It holds 125 reactions and 151 genes.

- dUDP + H2O => dUMP + H+ + Pi in the cytosol. MAR03965 (EC 3.6.1.23), encoded by DUT.
- ADP + dUDP <=> ATP + dUMP in the cytosol. ATP:dUMP phosphotransferase (EC 2.7.4.9), encoded by DTYMK.
- ATP + H2O => AMP + H+ + PPi in the mitochondria. ATP diphosphohydrolase (diphosphate-forming) (EC 3.6.1.19), encoded by ITPA.
- ADP + H2O => AMP + H+ + Pi in the extracellular. ADP phosphohydrolase (EC 3.6.1.5), encoded by ENTPD1 or ENTPD3 or ENTPD8. PMID 11278936.
- ADP + CDP <=> ATP + CMP in the mitochondria. ATP:CMP phosphotransferase (EC 2.7.4.14), encoded by CMPK2. PMID 10462544, 11912132, 132087, 7581800, 8867780.
- ATP + thymidine => ADP + dTMP + H+ in the cytosol. ATP:thymidine 5'-phosphotransferase (EC 2.7.1.21), encoded by TK1. PMID 1063125, 14519855, 3457791.
- H2O + UTP => H+ + Pi + UDP in the extracellular. UTP phosphohydrolase (EC 3.6.1.39, 3.6.1.5), encoded by ENTPD1 or ENTPD3 or ENTPD8. PMID 15652174, 16752921, 17095758.
- adenosine + ATP => ADP + AMP + H+ in the mitochondria. ATP:adenosine 5'-phosphotransferase, encoded by ADK or DCK.
- GTP + H2O => GDP + H+ + Pi in the extracellular. GTP phosphohydrolase (EC 3.6.5.1, 3.6.5.2, 3.6.5.3, 3.6.5.4, 3.6.5.5, 3.6.5.6), encoded by ENTPD2 or DNM2 or DNM1L or EEF1A2 or DNM1 or ENTPD1 or EFL1 or EEF1A1 or GFM2 or EEF2 or ENTPD3 or GFM1 or CANT1 or TUFM or ENTPD5 or ENTPD8 or ENTPD4 or ENTPD6 or DNM3. PMID 15652174, 16752921, 17095758.
- ATP + cytidine => ADP + CMP + H+ in the cytosol. ATP:cytidine 5'-phosphotransferase (EC 2.7.1.48), encoded by UCK1 or UCK2 or UCKL1. PMID 132087, 64250.
- ATP + H+ + sulfate => adenylyl sulfate + PPi in the cytosol. ATP:sulfate adenylyltransferase (EC 2.7.7.4), encoded by PAPSS1 or PAPSS2. PMID 10679223.
- adenylyl sulfate + ATP => ADP + H+ + PAPS in the cytosol. ATP:adenylylsulfate 3'-phosphotransferase (EC 2.7.1.25), encoded by PAPSS1 or PAPSS2. PMID 10679223, 11931637.
- H2O + IDP => H+ + IMP + Pi in the extracellular. IDP phosphohydrolase (EC 3.6.1.5, 3.6.1.6), encoded by ENTPD2 or ENTPD1 or ENTPD3 or CANT1 or ENTPD5 or ENTPD8 or ENTPD4 or ENTPD6. PMID 15652174, 16752921, 17095758.
- 5,6-Dihydrouracil + NAD+ <=> H+ + NADH + uracil in the cytosol. 5,6-dihydrouracil:NAD+ oxidoreductase (EC 1.3.1.1), no gene assigned. PMID 1260500.
- 2-deoxy-D-ribose-1-phosphate + uracil <=> deoxyuridine + Pi in the cytosol. deoxyuridine:orthophosphate 2-deoxy-D-ribosyltransferase (EC 2.4.2.3), encoded by UPP2 or UPP1. PMID 14038100, 14156740, 6198074, 7838140.
- ATP + deoxyuridine => ADP + dUMP + H+ in the cytosol. ATP:deoxyuridine 5'-phosphotransferase (EC 2.7.1.21), encoded by TK1. PMID 1063125, 16630572, 3457791.
- ATP + thymidine => ADP + dTMP + H+ in the mitochondria. ATP:thymidine 5'-phosphotransferase (EC 2.7.1.21), encoded by TK2. PMID 1063125, 14519855, 3457791.
- dCDP + H2O => dCMP + H+ + Pi in the cytosol. dCDP nucleotidohydrolase (EC 3.6.1.12), encoded by DCTPP1. PMID 6121703.
- dCMP + H2O => dUMP + NH3 in the cytosol. dCMP aminohydrolase (EC 3.5.4.12), encoded by DCTD. PMID 8448179.
- dCDP + dGDP <=> dCMP + dGTP in the cytosol. MAR08450 (EC 2.7.4.14), encoded by CMPK1.
- 2 dCDP <=> dCMP + dCTP in the cytosol. MAR08452 (EC 2.7.4.14), encoded by CMPK1.
- dADP + dCDP <=> dATP + dCMP in the cytosol. MAR08454 (EC 2.7.4.14), encoded by CMPK1.
- 2 dADP <=> dAMP + dATP in the cytosol. MAR07802 (EC 2.7.4.3), encoded by AK5.
- dADP + UDP <=> dATP + UMP in the cytosol. MAR07869 (EC 2.7.4.14), encoded by CMPK1.
- CDP + dADP <=> CMP + dATP in the cytosol. MAR08469 (EC 2.7.4.14), encoded by CMPK1.
- CDP + UDP <=> CTP + UMP in the cytosol. MAR07863 (EC 2.7.4.14), encoded by CMPK1.
- CDP + dCDP <=> CTP + dCMP in the cytosol. MAR08463 (EC 2.7.4.14), encoded by CMPK1.
- 2 CDP <=> CMP + CTP in the cytosol. MAR08465 (EC 2.7.4.14), encoded by CMPK1.
- dCDP + UDP <=> dCMP + UTP in the cytosol. MAR08456 (EC 2.7.4.14), encoded by CMPK1.
- dCDP + GDP <=> dCMP + GTP in the cytosol. MAR08461 (EC 2.7.4.3), encoded by AK5.
- 2 UDP <=> UMP + UTP in the cytosol. MAR07865 (EC 2.7.4.14), encoded by CMPK1.
- GDP + UDP <=> GTP + UMP in the cytosol. MAR07867 (EC 2.7.4.14), encoded by CMPK1.
- dCDP + UDP <=> dCTP + UMP in the cytosol. MAR07871 (EC 2.7.4.14), encoded by CMPK1.
- CDP + dCDP <=> CMP + dCTP in the cytosol. MAR08471 (EC 2.7.4.14), encoded by CMPK1.
- dGDP + UDP <=> dGTP + UMP in the cytosol. MAR07873 (EC 2.7.4.14), encoded by CMPK1.
- CDP + dGDP <=> CMP + dGTP in the cytosol. MAR08448 (EC 2.7.4.14), encoded by CMPK1.
- CDP + UDP <=> CMP + UTP in the cytosol. MAR08467 (EC 2.7.4.14), encoded by CMPK1.
- ATP + deoxyguanosine => ADP + dGMP + H+ in the mitochondria. ATP:deoxyguanosine 5'-phosphotransferase (EC 2.7.1.113), encoded by DGUOK. PMID 15748706.
- dADP + dGDP <=> dATP + dGMP in the mitochondria. MAR08481, no gene assigned.
- ATP + deoxyadenosine => ADP + dAMP + H+ in the cytosol. ATP:deoxyadenosine 5'-phosphotransferase (EC 2.7.1.76), encoded by ADA. PMID 11812127, 202960.
- 10-formyl-THF + GAR => H+ + N-formyl-GAR + THF in the cytosol. 10-formyltetrahydrofolate:5'-phosphoribosylglycinamide formyltransferase (EC 2.1.2.2), encoded by GART. PMID 11381136, 4084560, 9265631.
- guanosine + H2O => NH3 + xanthosine in the cytosol. Guanosine aminohydrolase (EC 3.5.4.15), no gene assigned. PMID 10348987, 14725335.
- Pi + RNA => 0.18 ADP + 0.3 CDP + 0.34 GDP + 0.18 UDP in the cytosol. MAR07162 (EC 2.7.7.8), encoded by (POLR3G or POLR3GL) and (PAPOLA or PAPOLG or TENT2 or PAPOLB) and (TUT7 or TUT4 or TUT1) and POLR2J and POLR3B and POLR2B and POLR3E and POLR1H and POLR1A and POLR2E and POLRMT and POLR2F and POLR3H and POLR2C and POLR2I and MTPAP and POLR1B and POLR3F and POLR1E and POLR2D and POLR2K and POLR3A and POLR3K and POLR2H and POLR2G and POLR3D and POLR1C and POLR2L and POLR2A and POLR3C and POLR1D.
- CDP + GDP <=> CMP + GTP in the cytosol. MAR03967 (EC 2.7.4.14), encoded by CMPK1.
- ADP + CDP <=> ATP + CMP in the cytosol. ATP:CMP phosphotransferase (EC 2.7.4.14, 2.7.4.25), encoded by CMPK1. PMID 10462544, 11912132, 132087, 7581800, 8867780.
- H2O + RNA => 0.18 AMP + 0.3 CMP + 0.34 GMP + H+ + 0.18 UMP in the cytosol. MAR07164 (EC 3.1.11.2), encoded by (RAD1 and RAD9A) or TREX2 or TREX1.
- AMP + H2O => adenosine + Pi in the lysosome. adenosine 5'-monophosphate phosphohydrolase (EC 3.1.3.5), encoded by NT5C2 or NT5C1A or NT5C3A or NT5C or NT5E or NT5C3B or NT5C1B or NT5M.
- H2O + UMP => Pi + uridine in the lysosome. uridine 5'-monophosphate phosphohydrolase (EC 3.1.3.5), encoded by NT5C2 or NT5C1A or NT5C3A or NT5C or NT5E or NT5C3B or NT5C1B or NT5M.
- CMP + H2O => cytidine + Pi in the lysosome. cytidine-5'-monophosphate phosphohydrolase (EC 3.1.3.5), encoded by NT5C2 or NT5C1A or NT5C3A or NT5C or NT5E or NT5C3B or NT5C1B or NT5M.
- dTMP + H2O => Pi + thymidine in the lysosome. thymidylate 5'-phosphohydrolase (EC 3.1.3.-), encoded by NT5C2 or NT5C1A or NT5C3A or NT5C or NT5E or NT5C3B or NT5C1B or NT5M.
- GMP + H2O => guanosine + Pi in the lysosome. guanosine 5'-monophosphate phosphohydrolase (EC 3.1.3.5), encoded by NT5C2 or NT5C1A or NT5C3A or NT5C or NT5E or NT5C3B or NT5C1B or NT5M.
- ADP + GDP <=> AMP + GTP in the cytosol. MAR07800 (EC 2.7.4.3), encoded by AK5.
- ADP + GDP <=> AMP + GTP in the mitochondria. MAR07801 (EC 2.7.4.10), encoded by AK3.
- 2 UDP <=> UMP + UTP in the nucleus. MAR07866 (EC 2.7.4.14), encoded by CMPK1.
- CDP + UDP <=> CTP + UMP in the nucleus. MAR07864 (EC 2.7.4.14), encoded by CMPK1.
- 0.18 ATP + 0.3 CTP + 0.34 GTP + 0.18 UTP => PPi + RNA in the nucleus. nucleoside-triphosphate:RNA nucleotidyltransferase (DNA-directed) (EC 2.7.7.6, 2.7.7.19, 2.7.7.52), encoded by (POLR3G or POLR3GL) and (PAPOLA or PAPOLG or TENT2 or PAPOLB) and (TUT7 or TUT4 or TUT1) and POLR2J and POLR3B and POLR2B and POLR3E and POLR1H and POLR1A and POLR2E and POLRMT and POLR2F and POLR3H and POLR2C and POLR2I and MTPAP and POLR1B and POLR3F and POLR1E and POLR2D and POLR2K and POLR3A and POLR3K and POLR2H and POLR2G and POLR3D and POLR1C and POLR2L and POLR2A and POLR3C and POLR1D.
- ADP + CTP <=> ATP + CDP in the nucleus. ATP:CDP phosphotransferase (EC 2.7.4.6), encoded by NME1 or NME2.
- CDP + dGDP <=> CMP + dGTP in the nucleus. MAR08449 (EC 2.7.4.14), encoded by CMPK1.
- 0.3 dATP + 0.2 dCTP + 0.2 dGTP + 0.3 dTTP => DNA + PPi in the nucleus. Deoxynucleoside triphosphate:DNA deoxynucleotidyltransferase (EC 2.7.7.7), encoded by (POLE4 and POLE3) or (POLD1 and POLD3 and POLD2 and POLD4) or (POLA2 and POLA1) or (POLA2 and POLD1 and POLD3 and POLE2 and POLA1 and POLD2 and POLE4 and POLE3 and POLD4 and POLE) or REV3L or POLQ or POLB or POLI or RFC5 or TENT4A or POLK or POLM or POLN or POLG or POLL or POLH or POLG2.
- DNA + H2O => 0.3 dAMP + 0.2 dCMP + 0.2 dGMP + 0.3 dTMP + H+ in the nucleus. MAR07163 (EC 3.1.11.2), encoded by (RAD1 and RAD9A) or TREX2 or TREX1.
- dCDP + dGDP <=> dCMP + dGTP in the nucleus. MAR08451 (EC 2.7.4.14), encoded by CMPK1.
- 2 dCDP <=> dCMP + dCTP in the nucleus. MAR08453 (EC 2.7.4.14), encoded by CMPK1.
- dADP + dCDP <=> dATP + dCMP in the nucleus. MAR08455 (EC 2.7.4.14), encoded by CMPK1.
- dADP + UDP <=> dATP + UMP in the nucleus. MAR07870 (EC 2.7.4.14), encoded by CMPK1.
- ADP + dATP <=> ATP + dADP in the nucleus. ATP:dADP phosphotransferase (EC 2.7.4.6), encoded by NME1 or NME2.
- CDP + dADP <=> CMP + dATP in the nucleus. MAR08470 (EC 2.7.4.14), encoded by CMPK1.
- GDP + UDP <=> GTP + UMP in the nucleus. MAR07868 (EC 2.7.4.14), encoded by CMPK1.
- dCDP + UDP <=> dCTP + UMP in the nucleus. MAR07872 (EC 2.7.4.14), encoded by CMPK1.
- ADP + dCTP <=> ATP + dCDP in the nucleus. ATP:dCDP phosphotransferase (EC 2.7.4.6), encoded by NME1 or NME2.
- dCDP + UDP <=> dCMP + UTP in the nucleus. MAR08457 (EC 2.7.4.14), encoded by CMPK1.
- ADP + dCDP <=> ATP + dCMP in the nucleus. ATP:dCMP phosphotransferase (EC 2.7.4.14), encoded by CMPK1.
- CDP + dCDP <=> CTP + dCMP in the nucleus. MAR08460 (EC 2.7.4.14), encoded by CMPK1.
- 2 CDP <=> CMP + CTP in the nucleus. MAR08466 (EC 2.7.4.14), encoded by CMPK1.
- dCDP + GDP <=> dCMP + GTP in the nucleus. MAR08462 (EC 2.7.4.14), encoded by CMPK1.
- ADP + dCMP + H+ <=> ATP + deoxycytidine in the nucleus. ATP:deoxycitidine 5'-phosphotransferase (EC 2.7.1.74), encoded by DCK.
- dCMP + H+ + UDP <=> deoxycytidine + UTP in the nucleus. MAR08479 (EC 2.7.1.74), encoded by DCK.
- deoxycytidine + H2O => deoxyuridine + NH3 in the nucleus. deoxycytidine aminohydrolase (EC 3.5.4.5), encoded by AICDA.
- ADP + UTP <=> ATP + UDP in the nucleus. ATP:UDP phosphotransferase (EC 2.7.4.6), encoded by NME1 or NME2.
- CDP + UDP <=> CMP + UTP in the nucleus. MAR08468 (EC 2.7.4.14), encoded by CMPK1.
- CDP + dCDP <=> CMP + dCTP in the nucleus. MAR08472 (EC 2.7.4.14), encoded by CMPK1.
- dGDP + UDP <=> dGTP + UMP in the nucleus. MAR07874 (EC 2.7.4.14), encoded by CMPK1.
- ADP + dGTP <=> ATP + dGDP in the nucleus. ATP:dGDP phosphotransferase (EC 2.7.4.6), encoded by NME1 or NME2.
- ADP + UDP <=> ATP + UMP in the nucleus. ATP:UMP phosphotransferase (EC 2.7.4.14), encoded by CMPK1.
- ADP + CDP <=> ATP + CMP in the nucleus. ATP:CMP phosphotransferase (EC 2.7.4.14), encoded by CMPK1.
- CDP + GDP <=> CMP + GTP in the nucleus. MAR08464 (EC 2.7.4.14), encoded by CMPK1.
- ADP + UDP <=> ATP + UMP in the mitochondria. ATP:UMP phosphotransferase (EC 2.7.4.14), encoded by CMPK2.
- H2O + UMP => Pi + uridine in the mitochondria. uridine 5'-monophosphate phosphohydrolase, encoded by NT5C2 or NT5C1A or NT5C3A or NT5C or NT5E or NT5C3B or NT5C1B or NT5M.
- ADP + dITP <=> ATP + dIDP in the cytosol. ATP:dIDP phosphotransferase (EC 2.7.4.6), encoded by NME3 or NME4 or NME7 or NME6 or NME1 or NME2.
- dITP + H2O => dIMP + H+ + PPi in the cytosol. MAR07879 (EC 3.6.1.19), encoded by ITPA.
- dIMP + H2O => deoxyinosine + Pi in the cytosol. MAR07880 (EC 3.1.3.-), encoded by NT5C.
- ADP + dITP <=> ATP + dIDP in the nucleus. ATP:dIDP phosphotransferase (EC 2.7.4.6), encoded by NME1 or NME2.
- ADP + GTP <=> ATP + GDP in the nucleus. ATP:GDP phosphotransferase (EC 2.7.4.6), encoded by NME1 or NME2.
- ADP + UTP <=> ATP + UDP in the mitochondria. ATP:UDP phosphotransferase (EC 2.7.4.6), encoded by NME3 or NME4 or NME7 or AK9 or NME6 or NME1 or NME2.
- ADP + dTTP <=> ATP + dTDP in the mitochondria. ATP:dTDP phosphotransferase (EC 2.7.4.6), encoded by NME3 or NME4 or NME7 or AK9 or NME6 or NME1 or NME2.
- ADP + dTTP <=> ATP + dTDP in the nucleus. ATP:dTDP phosphotransferase (EC 2.7.4.6), encoded by NME1 or NME2.
- ADP + dUTP <=> ATP + dUDP in the nucleus. ATP:dUDP phosphotransferase (EC 2.7.4.6), encoded by NME1 or NME2.
- ADP + dCTP <=> ATP + dCDP in the mitochondria. ATP:dCDP phosphotransferase (EC 2.7.4.6), encoded by NME3 or NME4 or NME7 or AK9 or NME6 or NME1 or NME2.
- ADP + ITP <=> ATP + IDP in the nucleus. ATP:IDP phosphotransferase (EC 2.7.4.6), encoded by NME1 or NME2.
- ADP + dITP <=> ATP + dIDP in the mitochondria. ATP:dIDP phosphotransferase (EC 2.7.4.6), encoded by NME3 or NME4 or NME7 or AK9 or NME6 or NME1 or NME2.
- ADP + ITP <=> ATP + IDP in the mitochondria. ATP:IDP phosphotransferase (EC 2.7.4.6), encoded by NME3 or NME4 or NME7 or AK9 or NME6 or NME1 or NME2.
- cGMP + H2O => GMP + H+ in the nucleus. Guanosine 3',5'-cyclic phosphate 5'-nucleotidohydrolase (EC 3.1.4.35), encoded by PDE4A or PDE8A or PDE6C or PDE4C or PDE10A or PDE8B or PDE4D or PDE1A or PDE1B or PDE11A or PDE6A or PDE6B or PDE5A or PDE6H or PDE3B or PDE1C or PDE9A or PDE7B or PDE3A or PDE4B or PDE6G or PDE2A or PDE7A.
- cGMP + H2O => GMP + H+ in the Golgi apparatus. Guanosine 3',5'-cyclic phosphate 5'-nucleotidohydrolase (EC 3.1.4.17), encoded by PDE4A or PDE8A or PDE6C or PDE4C or PDE10A or PDE8B or PDE4D or PDE1A or PDE1B or PDE11A or PDE6A or PDE6B or PDE5A or PDE6H or PDE3B or PDE1C or PDE9A or PDE7B or PDE3A or PDE4B or PDE6G or PDE2A or PDE7A.
- cAMP + H2O => AMP + H+ in the Golgi apparatus. adenosine 3',5'-phosphate 5'-nucleotidohydrolase (EC 3.1.4.17), encoded by PDE4A or PDE8A or PDE6C or PDE4C or PDE10A or PDE8B or PDE4D or PDE1A or PDE1B or PDE11A or PDE6A or PDE6B or PDE5A or PDE6H or PDE3B or PDE1C or PDE9A or PDE7B or PDE3A or PDE4B or PDE6G or PDE2A or PDE7A.
- ADP-glucose + H2O => AMP + glucose-1-phosphate + 2 H+ in the cytosol. ADP-glucose glucose-1-phosphohydrolase (EC 3.6.1.13), encoded by NUDT5 or ADPRM or NUDT9.
- ADP-mannose + H2O => AMP + 2 H+ + mannose-1-phosphate in the cytosol. ADPmannose sugarphosphohydrolase (EC 3.6.1.13), encoded by NUDT5 or ADPRM or NUDT9.
- ATP + cytidine => ADP + CMP + H+ in the mitochondria. ATP:cytidine 5'-phosphotransferase, encoded by UCK1 or UCK2 or UCKL1.
- cytidine + H2O => NH3 + uridine in the nucleus. Cytidine aminohydrolase (EC 3.5.4.5), encoded by AICDA.
- deoxyadenosine + H2O => deoxyinosine + NH3 in the extracellular. deoxyadenosine aminohydrolase (EC 3.5.4.4), encoded by ADA.
- ATP + 2 H2O => AMP + 2 H+ + 2 Pi in the extracellular. ATP diphosphohydrolase (phosphate-forming) (EC 3.6.1.5, 3.6.1.6, 3.6.1.42), encoded by ENTPD2 or ENTPD1 or ENTPD3 or CANT1 or ENTPD5 or ENTPD8 or ENTPD4 or ENTPD6.
- ADP + dCMP + H+ <=> ATP + deoxycytidine in the mitochondria. ATP:deoxycitidine 5'-phosphotransferase, encoded by DCK.
- H+ + NADPH + oxidized thioredoxin => NADP+ + thioredoxin in the mitochondria. NADPH:oxidized-thioredoxin oxidoreductase (EC 1.8.1.9), encoded by TXNRD2. PMID 5553404, 5671058.
- dUTP + H2O => dUMP + H+ + PPi in the nucleus. dUTP nucleotidohydrolase (EC 3.6.1.23), encoded by DUT.
- ATP + inosine => ADP + H+ + IMP in the mitochondria. ATP:inosine 5'-phosphotransferase, no gene assigned.
- H2O + UDP => H+ + Pi + UMP in the Golgi apparatus. UDP phosphohydrolase (EC 3.6.1.6), encoded by CANT1 or ENTPD4 or ENTPD6.
- adenosine + Pi <=> adenine + ribose-1-phosphate in the cytosol. adenosine:phosphate alpha-D-ribosyltransferase (EC 2.4.2.1), encoded by PNP.
- H2O + UMP => Pi + uridine in the extracellular. uridine 5'-monophosphate phosphohydrolase (EC 3.1.3.5), encoded by NT5C3A or NT5E.
- H2O + XTP => H+ + PPi + xanthosine-5-phosphate in the cytosol. XTP pyrophosphohydrolase (EC 3.6.1.19), encoded by ITPA.
- H2O + ITP => H+ + IMP + PPi in the cytosol. Inosine 5'-triphosphate pyrophosphohydrolase (EC 3.6.1.19), encoded by ITPA.
- dCMP + H2O => deoxycytidine + Pi in the lysosome. 2'-deoxycytidine 5'-monophosphate phosphohydrolase (EC 3.1.3.2), encoded by ACP2.
- dAMP + H2O => deoxyadenosine + Pi in the lysosome. 2'-deoxyadenosine 5'-monophosphate phosphohydrolase (EC 3.1.3.2), encoded by ACP2.
- dGMP + H2O => deoxyguanosine + Pi in the lysosome. 2'-deoxyguanosine 5'-monophosphate phosphohydrolase (EC 3.1.3.2), encoded by ACP2.
- H2O + ADP-ribose => AMP + 2 H+ + ribose-5-phosphate in the mitochondria. ADPribose Diphosphatase, Mitochondrial (EC 3.6.1.13), encoded by NUDT9. PMID 12427752, 12948489, 15347676.
- ATP + dUMP => ADP + dUDP in the mitochondria. ATP:dUMP phosphotransferase (EC 2.7.4.4, 2.7.4.9), encoded by DTYMK. PMID 13363863.
- ATP + deoxyuridine => ADP + dUMP + H+ in the mitochondria. ATP:deoxyuridine 5'-phosphotransferase (EC 2.7.1.21), encoded by TK2.
- dUMP + H2O => deoxyuridine + Pi in the mitochondria. 2'-deoxyuridine 5'-monophosphate phosphohydrolase (EC 3.1.3.-), encoded by NT5C or NT5M.